A KEGG organism pathway
Organism: Streptococcus equi subsp. zooepidemicus MGCS10565 (Prokaryotes > Bacteria > Bacilli > Streptococcus)
Derived from the reference map by orthology, which does not show that the pathway is active here.

Reactions:
* 3-Methyl-2-oxobutanoic acid <=> L-Valine. L-Valine + 2-Oxoglutarate <=> 3-Methyl-2-oxobutanoic acid + L-Glutamate (R01214, EC 2.6.1.42). Catalysed by branched-chain amino acid aminotransferase: ilvE (Sez_1146).
* (S)-3-Methyl-2-oxopentanoic acid <=> L-Isoleucine. L-Isoleucine + 2-Oxoglutarate <=> (S)-3-Methyl-2-oxopentanoic acid + L-Glutamate (R02199, EC 2.6.1.42). Catalysed by branched-chain amino acid aminotransferase: ilvE.
* L-Aspartate => 4-Phospho-L-aspartate. ATP + L-Aspartate <=> ADP + 4-Phospho-L-aspartate (R00480, EC 2.7.2.4). Catalysed by aspartate kinase: Sez_1731.
* 4-Phospho-L-aspartate => L-Aspartate 4-semialdehyde. L-Aspartate 4-semialdehyde + Orthophosphate + NADP+ <=> 4-Phospho-L-aspartate + NADPH + H+ (R02291, EC 1.2.1.11). Catalysed by aspartate-semialdehyde dehydrogenase: asd (Sez_0948).
* 2-Oxoglutarate => Succinyl-CoA. 2-Oxoglutarate + CoA + NAD+ <=> Succinyl-CoA + CO2 + NADH + H+ (R08549, EC 1.2.1.105). Catalysed by dihydrolipoyl dehydrogenase: lpdA (Sez_1219).
* 2-Oxoadipate => Glutaryl-CoA. 2-Oxoadipate + CoA + NAD+ <=> Glutaryl-CoA + CO2 + NADH + H+ (R01933, EC 1.2.1.-). Catalysed by dihydrolipoyl dehydrogenase: lpdA.
* Pyruvate => Acetyl-CoA. Pyruvate + CoA + NAD+ <=> Acetyl-CoA + CO2 + NADH + H+ (R00209, EC 1.2.1.104). Catalysed by pyruvate dehydrogenase E1 component subunit alpha: pdhA (Sez_1222); pyruvate dehydrogenase E1 component subunit beta: pdhB (Sez_1221); dihydrolipoyl dehydrogenase: lpdA; pyruvate dehydrogenase E2 component (dihydrolipoyllysine-residue acetyltransferase): acoC (Sez_1220).
* 3-Methyl-2-oxobutanoic acid => 2-Methylpropanoyl-CoA. 3-Methyl-2-oxobutanoic acid + CoA + NAD+ <=> 2-Methylpropanoyl-CoA + CO2 + NADH + H+ (R01210, EC 1.2.1.25). Catalysed by dihydrolipoyl dehydrogenase: lpdA.
* 2-Oxobutanoate <=> (S)-2-Aminobutanoate. (S)-2-Aminobutanoate + 2-Oxoglutarate <=> 2-Oxobutanoate + L-Glutamate (R10991, EC 2.6.1.42). Catalysed by branched-chain amino acid aminotransferase: ilvE.
* (S)-3-Methyl-2-oxopentanoic acid => (S)-2-Methylbutanoyl-CoA. (S)-3-Methyl-2-oxopentanoic acid + CoA + NAD+ <=> (S)-2-Methylbutanoyl-CoA + CO2 + NADH + H+ (R03171, EC 1.2.1.25). Catalysed by dihydrolipoyl dehydrogenase: lpdA.
* 4-Methyl-2-oxopentanoate <=> L-Leucine. L-Leucine + 2-Oxoglutarate <=> 4-Methyl-2-oxopentanoate + L-Glutamate (R01090, EC 2.6.1.42). Catalysed by branched-chain amino acid aminotransferase: ilvE.
* 4-Methyl-2-oxopentanoate => 3-Methylbutanoyl-CoA. 4-Methyl-2-oxopentanoate + CoA + NAD+ <=> 3-Methylbutanoyl-CoA + CO2 + NADH + H+ (R01651, EC 1.2.1.25). Catalysed by dihydrolipoyl dehydrogenase: lpdA.
* Links 2-Oxo-5-methylthiopentanoic acid and Homomethionine. 2-Oxo-5-methylthiopentanoic acid + L-Amino acid <=> Homomethionine + 2-Oxo acid (R08622, EC 2.6.1.-). Catalysed by branched-chain amino acid aminotransferase: ilvE.
* Links 2-Oxo-6-methylthiohexanoic acid and Dihomomethionine. 2-Oxo-6-methylthiohexanoic acid + L-Amino acid <=> Dihomomethionine + 2-Oxo acid (R08626, EC 2.6.1.-). Catalysed by branched-chain amino acid aminotransferase: ilvE.

Name of this pathway: 2-Oxocarboxylic acid metabolism - Streptococcus equi subsp. zooepidemicus MGCS10565
KEGG pathway sez01210
Class: Pathway map

Modules complete in this genome:
* Pyruvate oxidation, pyruvate => acetyl-CoA (M00307)
